N-Glycan biosynthesis in Yarrowia lipolytica (strain CLIB 122 / E 150)
Subsystem of Path2Models BMID000000140996, a genome-scale metabolic model of Yarrowia lipolytica (strain CLIB 122 / E 150). It holds 25 reactions and 28 genes.
The model assigns no subsystems; reactions are grouped by the KEGG pathway of their KEGG reaction, so a group may be only a fragment of its pathway. Arrows are two-way because the pipeline did not curate directions.

1. Dolichyl-diphosphate phosphohydrolase (MNXR35549_i), EC 3.6.1.43
   H2O + Dolichyl diphosphate <=> 2 H(+) + Dolichyl phosphate + phosphate  (intracellular)
   Genes: YALI0D21032g

2. GDPmannose:dolichyl-phosphate O-beta-D-mannosyltransferase (MNXR59218_i), EC 2.4.1.83
   H(+) + GDP-alpha-D-mannose + Dolichyl phosphate <=> Dolichyl phosphate D-mannose + GDP(2-)  (intracellular)
   Genes: YALI0A18656g or YALI0B05500g or YALI0D06281g

3. MNXR36298_i, EC 2.4.1.260
   Dolichyl phosphate + MNXM9273 <=> Dolichyl phosphate D-mannose + MNXM9265  (intracellular)
   Genes: YALI0C02475g

4. R06259_c (MNXR36297_i), EC 2.4.1.259
   Dolichyl phosphate + MNXM9265 <=> Dolichyl phosphate D-mannose + MNXM9262  (intracellular)
   Genes: YALI0E28941g

5. R06258_c (MNXR36296_i), EC 2.4.1.258
   Dolichyl phosphate + MNXM9262 <=> Dolichyl phosphate D-mannose + (alpha-D-Mannosyl)4-beta-D-mannosyl-diacetylchitobiosyldiphosphodolichol  (intracellular)
   Genes: YALI0E03190g

6. R06261_c (MNXR36299_i), EC 2.4.1.261
   Dolichyl phosphate D-mannose + MNXM9273 <=> (alpha-D-Mannosyl)8-beta-D-mannosyl-diacetylchitobiosyldiphosphodolichol + Dolichyl phosphate  (intracellular)
   Genes: YALI0E28941g

7. R06262_c (MNXR36300_i), EC 2.4.1.267
   Dolichyl phosphate + MNXM9336 <=> (alpha-D-Mannosyl)8-beta-D-mannosyl-diacetylchitobiosyldiphosphodolichol + Dolichyl beta-D-glucosyl phosphate  (intracellular)
   Genes: YALI0D17028g

8. UDPglucose:dolichyl-phosphate beta-D-glucosyltransferase (MNXR59215_i), EC 2.4.1.117
   UDP + Dolichyl beta-D-glucosyl phosphate <=> UDP-D-glucose(2-) + Dolichyl phosphate  (intracellular)
   Genes: YALI0D06017g

9. UDP-N-acetyl-D-glucosamine:dolichyl-phosphate N-acetyl-D-glucosamine phosphotransferase (MNXR35552_i), EC 2.7.8.15
   UDP-N-acetyl-alpha-D-glucosamine(2-) + Dolichyl phosphate <=> UMP(2-) + N-Acetyl-D-glucosaminyldiphosphodolichol  (intracellular)
   Genes: YALI0B16588g

10. UDP-N-acetyl-D-glucosamine:N-acetyl-D-glucosaminyl diphosphodolichol N-acetyl-D-glucosaminyltransferase (MNXR59657_i), EC 2.4.1.141
   H(+) + UDP + N,N'-Diacetylchitobiosyldiphosphodolichol <=> UDP-N-acetyl-alpha-D-glucosamine(2-) + N-Acetyl-D-glucosaminyldiphosphodolichol  (intracellular)
   Genes: YALI0B11440g or YALI0E33275g

11. CTP:dolichol O-phosphotransferase (MNXR59219_i), EC 2.7.1.108
   2 H(+) + CDP + Dolichyl phosphate <=> CTP(3-) + Dolichol  (intracellular)
   Genes: YALI0E18942g

12. dolichyl-phosphate phosphohydrolase (MNXR59214_i), EC 3.1.3.51
   H2O + Dolichyl phosphate <=> phosphate + Dolichol  (intracellular)
   Genes: YALI0E18942g

13. R06264_c (MNXR36302_i), EC 2.4.1.-, 2.4.1.256
   Dolichyl phosphate + MNXM9308 <=> Dolichyl beta-D-glucosyl phosphate + MNXM9258  (intracellular)
   Genes: YALI0B17226g

14. R06263_c (MNXR36301_i), EC 2.4.1.265
   Dolichyl phosphate + MNXM9258 <=> Dolichyl beta-D-glucosyl phosphate + MNXM9336  (intracellular)
   Genes: YALI0A17512g

15. Dolichyl-beta-D-glucosyl-phosphate dolichylphosphohydrolase (MNXR59216_i), EC 3.1.4.48
   H2O + Dolichyl beta-D-glucosyl phosphate <=> H(+) + D-glucopyranose + Dolichyl phosphate  (intracellular)
   Genes: YALI0D06017g

16. MNXR16404_i, EC 3.2.1.84
   H2O + MNXM9298 <=> D-glucopyranose + MNXM9295  (intracellular)
   Genes: YALI0B06600g

17. MNXR16405_i, EC 3.2.1.84
   H2O + MNXM9295 <=> D-glucopyranose + MNXM6479  (intracellular)
   Genes: YALI0B06600g

18. R05982_c (MNXR16406_i), EC 3.2.1.113
   4 H2O + MNXM6479 <=> 4 D-mannopyranose + MNXM9328  (intracellular)
   Genes: YALI0D17424g or YALI0D20174g

19. MNXR16403_i, EC 3.2.1.106
   H2O + MNXM9288 <=> D-glucopyranose + MNXM9298  (intracellular)
   Genes: YALI0F14927g

20. glycosyl transferase family 1 protein (MNXR60021_i), EC 2.4.1.131
   GDP-alpha-D-mannose + MNXM9326 <=> GDP(2-) + (alpha-D-Mannosyl)4-beta-D-mannosyl-diacetylchitobiosyldiphosphodolichol  (intracellular)
   Genes: YALI0D08558g

21. GDPmannose:glycolipid 1,3-alpha-D-mannosyltransferase (MNXR59757_i), EC 2.4.1.132
   GDP(2-) + alpha-D-Mannosyl-beta-D-mannosyl-diacetylchitobiosyldiphosphodolichol <=> beta-D-Mannosyldiacetylchitobiosyldiphosphodolichol + GDP-alpha-D-mannose  (intracellular)
   Genes: YALI0E31797g

22. GDPmannose:chitobiosyldiphosphodolichol beta-D-mannosyltransferase (MNXR59659_i), EC 2.4.1.142
   GDP(2-) + beta-D-Mannosyldiacetylchitobiosyldiphosphodolichol <=> N,N'-Diacetylchitobiosyldiphosphodolichol + GDP-alpha-D-mannose  (intracellular)
   Genes: YALI0E34133g

23. GDP-mannose:glycolipid 1,2-alpha-D-mannosyltransferase (MNXR60020_i), EC 2.4.1.131
   GDP-alpha-D-mannose + MNXM9296 <=> GDP(2-) + MNXM9326  (intracellular)
   Genes: YALI0D08558g

24. GDP-D-mannose:D-Man-alpha-(1->3)-D-Man-beta-(1->4)-D-GlcNAc-beta-(1->4)-D-GlcNAc-diphosphodolichol alpha-6-mannosyltransferase (MNXR60052_i), EC 2.4.1.257
   GDP(2-) + MNXM9296 <=> alpha-D-Mannosyl-beta-D-mannosyl-diacetylchitobiosyldiphosphodolichol + GDP-alpha-D-mannose  (intracellular)
   Genes: YALI0E31797g

25. R05976_c (MNXR36248_i), EC 2.4.99.18
   Dolichyl diphosphate + MNXM9288 <=> Protein asparagine + MNXM9308  (intracellular)
   Genes: YALI0B16434g or YALI0D06589g or YALI0D11066g or YALI0E08646g or YALI0F14795g or YALI0F30701g